Pathway: Flagellar assembly - Ralstonia pickettii 12J
KEGG pathway rpi02040
Organism: Ralstonia pickettii 12J (Prokaryotes > Bacteria > Betaproteobacteria > Ralstonia)
Genes are placed on KEGG's reference pathway by orthology. The organism may not use every step.
Class: Cellular Processes > Cell motility

[Genes]
  Rpic_4732: flagellar hook-basal body complex subunit FliE [K02408]
  Rpic_4743: flagellar hook-basal body complex subunit FliE [K02408]
  Rpic_4731: flagellar M-ring protein FliF [K02409]
  Rpic_4730: flagellar motor switch protein FliG [K02410]
  Rpic_4729: flagellar assembly protein FliH [K02411]
  Rpic_4728: flagellar protein export ATPase FliI [K02412; EC 7.4.2.8]
  Rpic_4727: flagellar export protein FliJ [K02413]
  Rpic_4726: flagellar hook-length control protein [K02414]
  Rpic_4753: flagellar basal body-associated protein FliL [K02415]
  Rpic_4754: flagellar motor switch protein FliM [K02416]
  Rpic_4755: flagellar motor switch protein FliN [K02417]
  Rpic_4756: flagellar biosynthesis protein FliO [K02418]
  Rpic_4757: flagellar biosynthetic protein FliP [K02419]
  Rpic_4758: flagellar biosynthetic protein FliQ [K02420]
  Rpic_4759: flagellar biosynthetic protein FliR [K02421]
  Rpic_4067: flagellar biosynthesis protein FlhA [K02400]
  Rpic_4066: flagellar biosynthetic protein FlhB [K02401]
  Rpic_4792: flagella basal body P-ring formation protein FlgA [K02386]
  Rpic_1755: flagellar basal-body rod protein FlgB [K02387]
  Rpic_4791: flagellar basal-body rod protein FlgB [K02387]
  Rpic_4790: flagellar basal-body rod protein FlgC [K02388]
  Rpic_4789: flagellar hook capping protein [K02389]
  Rpic_4788: flagellar basal body FlaE domain protein [K02390]
  Rpic_4787: flagellar basal-body rod protein FlgF [K02391]
  Rpic_4786: flagellar basal-body rod protein FlgG [K02392]
  Rpic_4785: flagellar L-ring protein [K02393]
  Rpic_4784: flagellar P-ring protein [K02394]
  Rpic_4783: flagellar rod assembly protein/muramidase FlgJ [K02395]
  Rpic_4782: flagellar hook-associated protein FlgK [K02396]
  Rpic_4781: flagellar hook-associated protein 3 [K02397]
  Rpic_4750: flagellin domain protein [K02406]
  Rpic_4442: flagellar hook-associated 2 domain protein [K02407]
  Rpic_4749: flagellar hook-associated 2 domain protein [K02407]
  Rpic_4748: flagellar protein FliS [K02422]
  Rpic_3139: conserved hypothetical protein [K02423]
  Rpic_4747: putative flagellar protein FliT [K02423]
  Rpic_4045: flagellar motor protein MotA [K02556]
  Rpic_4046: OmpA/MotB domain protein [K02557]
  Rpic_4793: anti-sigma-28 factor, FlgM [K02398]
  Rpic_4794: FlgN family protein [K02399]
  Rpic_2420: RNA polymerase, sigma 70 subunit, RpoD [K03086]
  Rpic_4043: flagellar transcriptional activator [K02403]
  Rpic_4044: flagellar transcriptional activator FlhC [K02402]
  Rpic_0263: RNA polymerase, sigma 54 subunit, RpoN [K03092]
  Rpic_3770: RNA polymerase, sigma 54 subunit, RpoN [K03092]
  Rpic_4070: RNA polymerase, sigma 28 subunit, FliA/WhiG [K02405]
